Starch and sucrose metabolism in Prevotella pallens ATCC 700821
Subsystem of Prevotella_pallens_ATCC_700821 (opencobra/cobratoolbox), a genome-scale metabolic model of Prevotella pallens ATCC 700821. It holds 8 reactions and 4 genes.

1. Amylomaltase (maltotriose), EC 2.4.1.25
   Maltose + maltotriose → D-glucose + Maltotetraose  (cytosol)
   Genes: g.28900.CDS.119

2. Amylomaltase (maltotetraose), EC 2.4.1.25
   Maltose + Maltotetraose → D-glucose + maltopentaose  (cytosol)
   Genes: g.28900.CDS.119

3. Amylomaltase (maltopentaose), EC 2.4.1.25
   Maltose + maltopentaose → D-glucose + Maltohexaose  (cytosol)
   Genes: g.28900.CDS.119

4. Amylomaltase (maltohexaose), EC 2.4.1.25
   Maltose + Maltohexaose → D-glucose + maltoheptaose  (cytosol)
   Genes: g.28900.CDS.119

5. beta-fructofuranosidase, EC 3.2.1.26
   H2O + Sucrose 6-phosphate → D-Fructose + D-Glucose 6-phosphate  (cytosol)
   Genes: g.28900.CDS.458

6. glycogen phosphorylase
   phosphate + Glycogen → D-Glucose 1-phosphate  (cytosol)
   Genes: g.28900.CDS.196

7. 3 phospho D glyceroyl phosphate alpha D glucose 1 phosphate 6 phosphotransferase
   3 H+ + 3-Phospho-D-glyceroyl phosphate + D-Glucose 1-phosphate ⇌ 3-Phospho-D-glycerate + D-Glucose 1,6-bisphosphate  (cytosol)
   Genes: g.28900.CDS.1658

8. alpha-glucosidase, EC 3.2.1.20
   H2O + Maltose → 2 D-glucose  (cytosol)

Genes: g.28900.CDS.119, g.28900.CDS.458, g.28900.CDS.1658, g.28900.CDS.196